Metabolic pathways - Methylocystis heyeri (part 4 of 8)
KEGG pathway mhey01100
Organism: Methylocystis heyeri (Prokaryotes > Bacteria > Alphaproteobacteria > Methylocystis)
The steps and any description are KEGG's general ones. This genome's genes are matched to them by orthology.
Only part of this genome's gene assignments is listed here.

Cobalamin biosynthesis, cobyrinate a,c-diamide => cobalamin (module M00122, partly present)
Step 1: Cob(II)yrinate a,c diamide <=> Adenosyl cobyrinate a,c diamide. 2 ATP + 2 Cob(II)yrinate a,c diamide + [Reduced NADPH---hemoprotein reductase] <=> 2 Triphosphate + 2 Adenosyl cobyrinate a,c diamide + [Oxidized NADPH---hemoprotein reductase] (R12184, EC 2.5.1.17). Catalysed by cob(I)alamin adenosyltransferase: H2LOC_018460; cob(I)alamin adenosyltransferase: cobO (H2LOC_006000).
Step 2: Adenosyl cobyrinate a,c diamide <=> Adenosyl cobyrinate hexaamide. Adenosyl cobyrinate a,c diamide + 4 L-Glutamine + 4 ATP + 4 H2O <=> Adenosyl cobyrinate hexaamide + 4 L-Glutamate + 4 Orthophosphate + 4 ADP (R05225, EC 6.3.5.10). Catalysed by adenosylcobyric acid synthase: H2LOC_002225.
Step 3: Adenosyl cobyrinate hexaamide <=> Adenosyl cobinamide. ATP + Adenosyl cobyrinate hexaamide + (R)-1-Aminopropan-2-ol <=> ADP + Orthophosphate + Adenosyl cobinamide (R07302, EC 6.3.1.10). Catalysed by adenosylcobinamide-phosphate synthase: cobD (H2LOC_009845).
Step 4: Adenosyl cobinamide <=> Adenosyl cobinamide phosphate. Adenosyl cobinamide + ATP <=> Adenosyl cobinamide phosphate + ADP (R05221, EC 2.7.1.156). Catalysed by adenosylcobinamide kinase / adenosylcobinamide-phosphate guanylyltransferase: cobU (H2LOC_009830). Alternatively: Adenosyl cobinamide + GTP <=> Adenosyl cobinamide phosphate + GDP (R06558, EC 2.7.1.156). Catalysed by adenosylcobinamide kinase / adenosylcobinamide-phosphate guanylyltransferase: cobU.
* Alternative to steps 3-4: Adenosyl cobyrinate hexaamide <=> Adenosyl cobinamide phosphate. Adenosyl cobyrinate hexaamide + D-1-Aminopropan-2-ol O-phosphate + ATP <=> Adenosyl cobinamide phosphate + ADP + Orthophosphate (R06529, EC 6.3.1.10). Catalysed by adenosylcobinamide-phosphate synthase: cobD.
Step 5: Adenosyl cobinamide phosphate <=> Adenosine-GDP-cobinamide. Adenosyl cobinamide phosphate + GTP <=> Adenosine-GDP-cobinamide + Diphosphate (R05222, EC 2.7.7.62). Catalysed by adenosylcobinamide kinase / adenosylcobinamide-phosphate guanylyltransferase: cobU.
Step 6: New starting compound: Dimethylbenzimidazole <=> N1-(5-Phospho-alpha-D-ribosyl)-5,6-dimethylbenzimidazole. Nicotinate D-ribonucleotide + Dimethylbenzimidazole <=> Nicotinate + N1-(5-Phospho-alpha-D-ribosyl)-5,6-dimethylbenzimidazole + H+ (R04148, EC 2.4.2.21). Catalysed by nicotinate-nucleotide--dimethylbenzimidazole phosphoribosyltransferase: cobT (H2LOC_011715).
Step 7: N1-(5-Phospho-alpha-D-ribosyl)-5,6-dimethylbenzimidazole <=> alpha-Ribazole. Reaction R04594.
Step 8: Adenosine-GDP-cobinamide + alpha-Ribazole <=> Cobamide coenzyme. Cobamide coenzyme + GMP <=> Adenosine-GDP-cobinamide + alpha-Ribazole (R05223, EC 2.7.8.26). Catalysed by adenosylcobinamide-GDP ribazoletransferase: cobS (H2LOC_011235).

Cobalamin biosynthesis, aerobic, uroporphyrinogen III => precorrin 2 => cobyrinate a,c-diamide (module M00925, partly present)
Step 1: Uroporphyrinogen III <=> Precorrin 2. Reaction R03194 (cobA), as in step 1 of module M00924.
Step 2: Precorrin 2 <=> Precorrin 3A. S-Adenosyl-L-methionine + Precorrin 2 <=> S-Adenosyl-L-homocysteine + Precorrin 3A + H+ (R03948, EC 2.1.1.130). Catalysed by precorrin-2/cobalt-factor-2 C20-methyltransferase: H2LOC_005960.
Step 3: Precorrin 3A <=> Precorrin 3B. Precorrin 3A + Oxygen + NADH + H+ <=> Precorrin 3B + NAD+ + H2O (R05217, EC 1.14.13.83). Catalysed by precorrin-3B synthase: cobG (H2LOC_005970).
Step 4: Precorrin 3B <=> Precorrin 4. Reaction R05180.
Step 5: Precorrin 4 <=> Precorrin 5. S-Adenosyl-L-methionine + Precorrin 4 <=> S-Adenosyl-L-homocysteine + Precorrin 5 (R05181, EC 2.1.1.133). Catalysed by precorrin-4/cobalt-precorrin-4 C11-methyltransferase: cobM.
Step 6: Precorrin 5 <=> Precorrin 6X. Reaction R05219.
Step 7: Precorrin 6X <=> Precorrin 6Y. Precorrin 6Y + NADP+ <=> Precorrin 6X + NADPH + H+ (R05150, EC 1.3.1.54). Catalysed by precorrin-6A/cobalt-precorrin-6A reductase: H2LOC_002220.
Step 8: Precorrin 6Y <=> Precorrin 8X. 2 S-Adenosyl-L-methionine + Precorrin 6Y <=> 2 S-Adenosyl-L-homocysteine + Precorrin 8X + CO2 (R05149, EC 2.1.1.132). Catalysed by precorrin-6B C5,15-methyltransferase / cobalt-precorrin-6B C5,C15-methyltransferase: cbiE.
Step 9: Precorrin 8X <=> Hydrogenobyrinate (R05177, EC 5.4.99.61). Catalysed by precorrin-8X/cobalt-precorrin-8 methylmutase: H2LOC_005965.
Step 10: Hydrogenobyrinate <=> Hydrogenobyrinate a,c diamide. Hydrogenobyrinate + 2 L-Glutamine + 2 ATP + 2 H2O <=> Hydrogenobyrinate a,c diamide + 2 Orthophosphate + 2 L-Glutamate + 2 ADP (R05224, EC 6.3.5.9). Catalysed by cobyrinic acid a,c-diamide synthase: H2LOC_005940.
Step 11: Hydrogenobyrinate a,c diamide <=> Cob(II)yrinate a,c diamide. Hydrogenobyrinate a,c diamide + Cobalt ion + ATP + H2O <=> Cob(II)yrinate a,c diamide + Orthophosphate + ADP + H+ (R05227, EC 6.6.1.2). Catalysed by cobaltochelatase CobN: cobN (H2LOC_005975); cobaltochelatase CobS: cobS (H2LOC_017550); cobaltochelatase CobT: cobT (H2LOC_017630).

Riboflavin biosynthesis, plants and bacteria, GTP => riboflavin/FMN/FAD (module M00125, partly present)
Step 1: GTP <=> 2,5-Diamino-6-(5-phospho-D-ribosylamino)pyrimidin-4(3H)-one. GTP + 4 H2O <=> Formate + 2,5-Diamino-6-(5-phospho-D-ribosylamino)pyrimidin-4(3H)-one + 2 Orthophosphate (R00425, EC 3.5.4.25). Catalysed by GTP cyclohydrolase II: ribA (H2LOC_012250); 3,4-dihydroxy 2-butanone 4-phosphate synthase / GTP cyclohydrolase II: ribB (H2LOC_007460).
Step 2: 2,5-Diamino-6-(5-phospho-D-ribosylamino)pyrimidin-4(3H)-one <=> 5-Amino-6-(5'-phosphoribosylamino)uracil. 2,5-Diamino-6-(5-phospho-D-ribosylamino)pyrimidin-4(3H)-one + H2O <=> 5-Amino-6-(5'-phosphoribosylamino)uracil + Ammonia (R03459, EC 3.5.4.26). Catalysed by diaminohydroxyphosphoribosylaminopyrimidine deaminase / 5-amino-6-(5-phosphoribosylamino)uracil reductase: ribD (H2LOC_005335).
Step 3: 5-Amino-6-(5'-phosphoribosylamino)uracil <=> 5-Amino-6-(5'-phospho-D-ribitylamino)uracil. 5-Amino-6-(5'-phospho-D-ribitylamino)uracil + NADP+ <=> 5-Amino-6-(5'-phosphoribosylamino)uracil + NADPH + H+ (R03458, EC 1.1.1.193). Catalysed by diaminohydroxyphosphoribosylaminopyrimidine deaminase / 5-amino-6-(5-phosphoribosylamino)uracil reductase: ribD.
Step 4: 5-Amino-6-(5'-phospho-D-ribitylamino)uracil <=> 5-Amino-6-(1-D-ribitylamino)uracil. Reaction R07280.
Step 5: New starting compound: D-Ribulose 5-phosphate <=> L-3,4-Dihydroxybutan-2-one 4-phosphate. D-Ribulose 5-phosphate <=> L-3,4-Dihydroxybutan-2-one 4-phosphate + Formate (R07281, EC 4.1.99.12). Catalysed by 3,4-dihydroxy 2-butanone 4-phosphate synthase / GTP cyclohydrolase II: ribB.
Step 6: 5-Amino-6-(1-D-ribitylamino)uracil + L-3,4-Dihydroxybutan-2-one 4-phosphate <=> 6,7-Dimethyl-8-(D-ribityl)lumazine. 5-Amino-6-(1-D-ribitylamino)uracil + L-3,4-Dihydroxybutan-2-one 4-phosphate <=> 6,7-Dimethyl-8-(D-ribityl)lumazine + 2 H2O + Orthophosphate (R04457, EC 2.5.1.78). Catalysed by 6,7-dimethyl-8-ribityllumazine synthase: ribH (H2LOC_006710).
Step 7: 6,7-Dimethyl-8-(D-ribityl)lumazine <=> Riboflavin. 2 6,7-Dimethyl-8-(D-ribityl)lumazine <=> Riboflavin + 5-Amino-6-(1-D-ribitylamino)uracil (R00066, EC 2.5.1.9). Catalysed by riboflavin synthase: H2LOC_005330.
Step 8: Riboflavin <=> FMN. ATP + Riboflavin <=> ADP + FMN (R00549, EC 2.7.1.26). Catalysed by riboflavin kinase / FMN adenylyltransferase: H2LOC_015215.
Step 9: FMN <=> FAD. ATP + FMN <=> Diphosphate + FAD (R00161, EC 2.7.7.2). Catalysed by riboflavin kinase / FMN adenylyltransferase: H2LOC_015215.

Deoxyribonucleotide biosynthesis, ADP/GDP/CDP/UDP => dATP/dGTP/dCTP/dUTP (module M00053, partly present)
Step 1: ADP <=> dADP. dADP + Thioredoxin disulfide + H2O <=> Thioredoxin + ADP (R02017, EC 1.17.4.1). Catalysed by ribonucleoside-diphosphate reductase alpha chain: H2LOC_007805.
Step 2: dADP <=> dATP. ATP + dADP <=> ADP + dATP (R01137, EC 2.7.4.6). Catalysed by nucleoside-diphosphate kinase: H2LOC_015405.
Step 3: New starting compound: GDP <=> dGDP. dGDP + Thioredoxin disulfide + H2O <=> GDP + Thioredoxin (R02019, EC 1.17.4.1). Catalysed by ribonucleoside-diphosphate reductase alpha chain: H2LOC_007805.
Step 4: dGDP <=> dGTP. ATP + dGDP <=> ADP + dGTP (R01857, EC 2.7.4.6). Catalysed by nucleoside-diphosphate kinase: H2LOC_015405.
Step 5: New starting compound: CDP <=> dCDP. dCDP + Thioredoxin disulfide + H2O <=> Thioredoxin + CDP (R02024, EC 1.17.4.1). Catalysed by ribonucleoside-diphosphate reductase alpha chain: H2LOC_007805.
Step 6: dCDP <=> dCTP. ATP + dCDP <=> ADP + dCTP (R02326, EC 2.7.4.6). Catalysed by nucleoside-diphosphate kinase: H2LOC_015405.
Step 7: New starting compound: UDP <=> dUDP. dUDP + Thioredoxin disulfide + H2O <=> Thioredoxin + UDP (R02018, EC 1.17.4.1). Catalysed by ribonucleoside-diphosphate reductase alpha chain: H2LOC_007805.
Step 8: dUDP <=> dUTP. ATP + dUDP <=> ADP + dUTP (R02331, EC 2.7.4.6). Catalysed by nucleoside-diphosphate kinase: H2LOC_015405.

Methionine biosynthesis, aspartate => homoserine => methionine (module M00017, partly present)
Step 1: L-Aspartate <=> 4-Phospho-L-aspartate. Reaction R00480 (H2LOC_018765), as in step 1 of module M00016.
Step 2: 4-Phospho-L-aspartate <=> L-Aspartate 4-semialdehyde. Reaction R02291 (H2LOC_003105), as in step 2 of module M00016.
Step 3: L-Aspartate 4-semialdehyde <=> L-Homoserine. Reaction R01773 (H2LOC_005020), as in step 3 of module M00018. Alternatively: Reaction R01775 (H2LOC_005020), as in step 3 of module M00018.
Step 4: L-Homoserine <=> O-Succinyl-L-homoserine. Succinyl-CoA + L-Homoserine <=> CoA + O-Succinyl-L-homoserine (R01777, EC 2.3.1.46). Catalysed by homoserine O-acetyltransferase/O-succinyltransferase: H2LOC_019215; homoserine O-succinyltransferase/O-acetyltransferase: H2LOC_016175.
Step 5: O-Succinyl-L-homoserine <=> L-Cystathionine. Reaction R03260.
Step 6: From the product of step 3: L-Homoserine <=> O-Phospho-L-homoserine. Reaction R01771 (thrB), as in step 4 of module M00018.
Step 7: O-Phospho-L-homoserine <=> L-Cystathionine. Reaction R13363.
Step 8: L-Cystathionine <=> L-Homocysteine. L-Cystathionine + H2O <=> L-Homocysteine + Ammonia + Pyruvate (R01286, EC 4.4.1.13). Catalysed by cysteine-S-conjugate beta-lyase: metC (H2LOC_004165).
Step 9: L-Homocysteine <=> L-Methionine. 5-Methyltetrahydrofolate + L-Homocysteine <=> Tetrahydrofolate + L-Methionine (R00946, EC 2.1.1.13). Catalysed by 5-methyltetrahydrofolate--homocysteine methyltransferase: metH (H2LOC_016250).

C5 isoprenoid biosynthesis, non-mevalonate pathway (module M00096, partly present)
Step 1: D-Glyceraldehyde 3-phosphate + Pyruvate <=> 1-Deoxy-D-xylulose 5-phosphate. Pyruvate + D-Glyceraldehyde 3-phosphate <=> 1-Deoxy-D-xylulose 5-phosphate + CO2 (R05636, EC 2.2.1.7). Catalysed by 1-deoxy-D-xylulose-5-phosphate synthase: H2LOC_019135.
Step 2: 1-Deoxy-D-xylulose 5-phosphate <=> 2-C-Methyl-D-erythritol 4-phosphate. 2-C-Methyl-D-erythritol 4-phosphate + NADP+ <=> 1-Deoxy-D-xylulose 5-phosphate + NADPH + H+ (R05688, EC 1.1.1.267). Catalysed by 1-deoxy-D-xylulose-5-phosphate reductoisomerase: H2LOC_005400.
Step 3: 2-C-Methyl-D-erythritol 4-phosphate <=> 4-(Cytidine 5'-diphospho)-2-C-methyl-D-erythritol. 2-C-Methyl-D-erythritol 4-phosphate + CTP <=> 4-(Cytidine 5'-diphospho)-2-C-methyl-D-erythritol + Diphosphate (R05633, EC 2.7.7.60). Catalysed by 2-C-methyl-D-erythritol 4-phosphate cytidylyltransferase / 2-C-methyl-D-erythritol 2,4-cyclodiphosphate synthase: H2LOC_004295.
Step 4: 4-(Cytidine 5'-diphospho)-2-C-methyl-D-erythritol <=> 2-Phospho-4-(cytidine 5'-diphospho)-2-C-methyl-D-erythritol. 4-(Cytidine 5'-diphospho)-2-C-methyl-D-erythritol + ATP <=> 2-Phospho-4-(cytidine 5'-diphospho)-2-C-methyl-D-erythritol + ADP (R05634, EC 2.7.1.148). Catalysed by 4-diphosphocytidyl-2-C-methyl-D-erythritol kinase: H2LOC_010890.
Step 5: 2-Phospho-4-(cytidine 5'-diphospho)-2-C-methyl-D-erythritol <=> 2-C-Methyl-D-erythritol 2,4-cyclodiphosphate. 2-Phospho-4-(cytidine 5'-diphospho)-2-C-methyl-D-erythritol <=> 2-C-Methyl-D-erythritol 2,4-cyclodiphosphate + CMP (R05637, EC 4.6.1.12). Catalysed by 2-C-methyl-D-erythritol 4-phosphate cytidylyltransferase / 2-C-methyl-D-erythritol 2,4-cyclodiphosphate synthase: H2LOC_004295.
Step 6: 2-C-Methyl-D-erythritol 2,4-cyclodiphosphate <=> 1-Hydroxy-2-methyl-2-butenyl 4-diphosphate. 2-C-Methyl-D-erythritol 2,4-cyclodiphosphate + 2 Reduced ferredoxin <=> 1-Hydroxy-2-methyl-2-butenyl 4-diphosphate + H2O + 2 Oxidized ferredoxin (R08689, EC 1.17.7.1). Catalysed by (E)-4-hydroxy-3-methylbut-2-enyl-diphosphate synthase: ispG (H2LOC_015500). Alternatively: 1-Hydroxy-2-methyl-2-butenyl 4-diphosphate + H2O + Oxidized flavodoxin <=> 2-C-Methyl-D-erythritol 2,4-cyclodiphosphate + Reduced flavodoxin (R10859, EC 1.17.7.3). Catalysed by (E)-4-hydroxy-3-methylbut-2-enyl-diphosphate synthase: ispG.
Step 7: 1-Hydroxy-2-methyl-2-butenyl 4-diphosphate <=> Isopentenyl diphosphate. 1-Hydroxy-2-methyl-2-butenyl 4-diphosphate + 2 Reduced ferredoxin + 2 H+ <=> Isopentenyl diphosphate + 2 Oxidized ferredoxin + H2O (R05884, EC 1.17.7.4). Catalysed by 4-hydroxy-3-methylbut-2-en-1-yl diphosphate reductase: ispH (H2LOC_009860).
Step 8: Isopentenyl diphosphate <=> Dimethylallyl diphosphate. Reaction R01123.

Pimeloyl-ACP biosynthesis, BioC-BioH pathway, malonyl-ACP => pimeloyl-ACP (module M00572, partly present)
Step 1: Malonyl-[acyl-carrier protein] <=> Malonyl-[acp] methyl ester. Reaction R09543.
Step 2: Malonyl-[acp] methyl ester <=> 3-Ketoglutaryl-[acp] methyl ester. Malonyl-[acp] methyl ester + Malonyl-[acyl-carrier protein] <=> 3-Ketoglutaryl-[acp] methyl ester + CO2 + Acyl-carrier protein (R10115, EC 2.3.1.179, 2.3.1.41). Catalysed by 3-oxoacyl-[acyl-carrier-protein] synthase I: fabB; 3-oxoacyl-[acyl-carrier-protein] synthase II: fabF.
Step 3: 3-Ketoglutaryl-[acp] methyl ester <=> 3-Hydroxyglutaryl-[acp] methyl ester. 3-Ketoglutaryl-[acp] methyl ester + NADPH + H+ <=> 3-Hydroxyglutaryl-[acp] methyl ester + NADP+ (R10116, EC 1.1.1.100). Catalysed by 3-oxoacyl-[acyl-carrier protein] reductase: H2LOC_009545, H2LOC_011955, H2LOC_016080, fabG.
Step 4: 3-Hydroxyglutaryl-[acp] methyl ester <=> Enoylglutaryl-[acp] methyl ester. 3-Hydroxyglutaryl-[acp] methyl ester <=> Enoylglutaryl-[acp] methyl ester + H2O (R10117, EC 4.2.1.59). Catalysed by 3-hydroxyacyl-[acyl-carrier-protein] dehydratase: fabZ.
Step 5: Enoylglutaryl-[acp] methyl ester <=> Glutaryl-[acp] methyl ester. Enoylglutaryl-[acp] methyl ester + NADPH + H+ <=> Glutaryl-[acp] methyl ester + NADP+ (R10118, EC 1.3.1.10). Catalysed by enoyl-[acyl-carrier protein] reductase I: fabI.
Step 6: Glutaryl-[acp] methyl ester <=> 3-Ketopimeloyl-[acp] methyl ester. Glutaryl-[acp] methyl ester + Malonyl-[acyl-carrier protein] <=> 3-Ketopimeloyl-[acp] methyl ester + CO2 + Acyl-carrier protein (R10119, EC 2.3.1.179, 2.3.1.41). Catalysed by 3-oxoacyl-[acyl-carrier-protein] synthase I: fabB; 3-oxoacyl-[acyl-carrier-protein] synthase II: fabF.
Step 7: 3-Ketopimeloyl-[acp] methyl ester <=> 3-Hydroxypimeloyl-[acp] methyl ester. 3-Ketopimeloyl-[acp] methyl ester + NADPH + H+ <=> 3-Hydroxypimeloyl-[acp] methyl ester + NADP+ (R10120, EC 1.1.1.100). Catalysed by 3-oxoacyl-[acyl-carrier protein] reductase: H2LOC_009545, H2LOC_011955, H2LOC_016080, fabG.
Step 8: 3-Hydroxypimeloyl-[acp] methyl ester <=> Enoylpimeloyl-[acp] methyl ester. 3-Hydroxypimeloyl-[acp] methyl ester <=> Enoylpimeloyl-[acp] methyl ester + H2O (R10121, EC 4.2.1.59). Catalysed by 3-hydroxyacyl-[acyl-carrier-protein] dehydratase: fabZ.
Step 9: Enoylpimeloyl-[acp] methyl ester <=> Pimeloyl-[acyl-carrier protein] methyl ester. Enoylpimeloyl-[acp] methyl ester + NADPH + H+ <=> Pimeloyl-[acyl-carrier protein] methyl ester + NADP+ (R10122, EC 1.3.1.10). Catalysed by enoyl-[acyl-carrier protein] reductase I: fabI.
Step 10: Pimeloyl-[acyl-carrier protein] methyl ester <=> Pimeloyl-[acyl-carrier protein]. Reaction R09725.

KDO2-lipid A biosynthesis, Raetz pathway, LpxL-LpxM type (module M00060, partly present)
Step 1: UDP-N-acetyl-alpha-D-glucosamine <=> UDP-3-O-(3-hydroxytetradecanoyl)-N-acetylglucosamine. (3R)-3-Hydroxytetradecanoyl-[acyl-carrier protein] + UDP-N-acetyl-alpha-D-glucosamine <=> Acyl-carrier protein + UDP-3-O-(3-hydroxytetradecanoyl)-N-acetylglucosamine (R04567, EC 2.3.1.129). Catalysed by UDP-N-acetylglucosamine acyltransferase: lpxA (H2LOC_005375).
Step 2: UDP-3-O-(3-hydroxytetradecanoyl)-N-acetylglucosamine <=> UDP-3-O-(3-hydroxytetradecanoyl)-D-glucosamine. UDP-3-O-(3-hydroxytetradecanoyl)-N-acetylglucosamine + H2O <=> UDP-3-O-(3-hydroxytetradecanoyl)-D-glucosamine + Acetate (R04587, EC 3.5.1.108). Catalysed by UDP-3-O-[3-hydroxymyristoyl] N-acetylglucosamine deacetylase: lpxC (H2LOC_008185).
Step 3: UDP-3-O-(3-hydroxytetradecanoyl)-D-glucosamine <=> UDP-2,3-bis(3-hydroxytetradecanoyl)glucosamine. UDP-3-O-(3-hydroxytetradecanoyl)-D-glucosamine + (3R)-3-Hydroxytetradecanoyl-[acyl-carrier protein] <=> UDP-2,3-bis(3-hydroxytetradecanoyl)glucosamine + Acyl-carrier protein (R04550, EC 2.3.1.191). Catalysed by UDP-3-O-[3-hydroxymyristoyl] glucosamine N-acyltransferase: lpxD (H2LOC_005385).
Step 4: UDP-2,3-bis(3-hydroxytetradecanoyl)glucosamine <=> Lipid X. Reaction R04549.
Step 5: UDP-2,3-bis(3-hydroxytetradecanoyl)glucosamine + Lipid X <=> Lipid A disaccharide. UDP-2,3-bis(3-hydroxytetradecanoyl)glucosamine + Lipid X <=> UDP + Lipid A disaccharide (R04606, EC 2.4.1.182). Catalysed by lipid-A-disaccharide synthase: lpxB (H2LOC_005370).
Step 6: Lipid A disaccharide <=> 2,3,2'3'-Tetrakis(3-hydroxytetradecanoyl)-D-glucosaminyl-1,6-beta-D-glucosamine 1,4'-bisphosphate. ATP + Lipid A disaccharide <=> ADP + 2,3,2'3'-Tetrakis(3-hydroxytetradecanoyl)-D-glucosaminyl-1,6-beta-D-glucosamine 1,4'-bisphosphate (R04657, EC 2.7.1.130). Catalysed by tetraacyldisaccharide 4'-kinase: lpxK (H2LOC_015690).
Step 7: 2,3,2'3'-Tetrakis(3-hydroxytetradecanoyl)-D-glucosaminyl-1,6-beta-D-glucosamine 1,4'-bisphosphate <=> 3-Deoxy-D-manno-octulosonyl-lipid IV(A). 2,3,2'3'-Tetrakis(3-hydroxytetradecanoyl)-D-glucosaminyl-1,6-beta-D-glucosamine 1,4'-bisphosphate + CMP-3-deoxy-D-manno-octulosonate <=> 3-Deoxy-D-manno-octulosonyl-lipid IV(A) + CMP (R04658, EC 2.4.99.12). Catalysed by 3-deoxy-D-manno-octulosonic-acid transferase: H2LOC_015695.
Step 8: 3-Deoxy-D-manno-octulosonyl-lipid IV(A) <=> KDO2-lipid IVA. 3-Deoxy-D-manno-octulosonyl-lipid IV(A) + CMP-3-deoxy-D-manno-octulosonate <=> KDO2-lipid IVA + CMP (R05074, EC 2.4.99.13). Catalysed by 3-deoxy-D-manno-octulosonic-acid transferase: H2LOC_015695.
Step 9: KDO2-lipid IVA <=> Lauroyl-KDO2-lipid IV(A). Reaction R05146.
Step 10: Lauroyl-KDO2-lipid IV(A) <=> KDO2-lipid A. Reaction R05075.

De novo pyrimidine biosynthesis, glutamine (+ PRPP) => UMP (module M00051, partly present)
Step 1: L-Glutamine <=> Carbamoyl phosphate. Reaction R00575 (carB, carA), as in step 2 of module M00978.
Step 2: Carbamoyl phosphate <=> N-Carbamoyl-L-aspartate. Carbamoyl phosphate + L-Aspartate <=> Orthophosphate + N-Carbamoyl-L-aspartate (R01397, EC 2.1.3.2). Catalysed by aspartate carbamoyltransferase catalytic subunit: H2LOC_004905.
Step 3: N-Carbamoyl-L-aspartate <=> (S)-Dihydroorotate. (S)-Dihydroorotate + H2O <=> N-Carbamoyl-L-aspartate (R01993, EC 3.5.2.3). Catalysed by dihydroorotase: H2LOC_006535, H2LOC_007655.
Step 4: (S)-Dihydroorotate <=> Orotate. (S)-Dihydroorotate + Quinone <=> Orotate + Hydroquinone (R01868, EC 1.3.5.2). Catalysed by dihydroorotate dehydrogenase: H2LOC_012800.
Step 5: Orotate + 5-Phospho-alpha-D-ribose 1-diphosphate <=> Orotidine 5'-phosphate. Orotidine 5'-phosphate + Diphosphate <=> Orotate + 5-Phospho-alpha-D-ribose 1-diphosphate (R01870, EC 2.4.2.10). Catalysed by orotate phosphoribosyltransferase: H2LOC_008480.
Step 6: Orotidine 5'-phosphate <=> UMP. Orotidine 5'-phosphate <=> UMP + CO2 (R00965, EC 4.1.1.23). Catalysed by orotidine-5'-phosphate decarboxylase: pyrF (H2LOC_020410).

Pyrimidine deoxyribonucleotide biosynthesis, UDP => dTTP (module M00938, partly present)
Step 1: UDP <=> dUDP. Reaction R02018 (H2LOC_007805), as in step 7 of module M00053.
Step 2: dUDP <=> dUTP. Reaction R02331 (H2LOC_015405), as in step 8 of module M00053.
Step 3: dUTP <=> dUMP. dUTP + H2O <=> dUMP + Diphosphate (R02100, EC 3.6.1.23). Catalysed by dUTP diphosphatase: H2LOC_020535.
Step 4: dUMP <=> dTMP. dUMP + 5,10-Methylenetetrahydrofolate <=> Dihydrofolate + dTMP (R02101, EC 2.1.1.45). Catalysed by thymidylate synthase: H2LOC_016825.
Step 5: dTMP <=> dTDP. ATP + dTMP <=> ADP + dTDP (R02094, EC 2.7.4.9). Catalysed by dTMP kinase: H2LOC_003655.
Step 6: dTDP <=> dTTP. ATP + dTDP <=> ADP + dTTP (R02093, EC 2.7.4.6). Catalysed by nucleoside-diphosphate kinase: H2LOC_015405.

Thiamine biosynthesis, prokaryotes, AIR (+ DXP/glycine) => TMP/TPP (module M00895, partly present)
Step 1: Sulfur-carrier protein <=> Adenylyl-[sulfur-carrier protein]. Reaction R07459.
Step 2: Adenylyl-[sulfur-carrier protein] <=> Thiocarboxy-[sulfur-carrier protein]. Reaction R07461.
Step 3: New starting compound: Glycine <=> Iminoglycine. Glycine + Oxygen <=> Iminoglycine + Hydrogen peroxide (R07463, EC 1.4.3.19). Catalysed by glycine oxidase: H2LOC_013270.
Step 4: 1-Deoxy-D-xylulose 5-phosphate + Iminoglycine + Thiocarboxy-[sulfur-carrier protein] <=> 2-[(2R,5Z)-2-Carboxy-4-methylthiazol-5(2H)-ylidene]ethyl phosphate. 1-Deoxy-D-xylulose 5-phosphate + Iminoglycine + Thiocarboxy-[sulfur-carrier protein] <=> 2-[(2R,5Z)-2-Carboxy-4-methylthiazol-5(2H)-ylidene]ethyl phosphate + Sulfur-carrier protein + 2 H2O (R10247, EC 2.8.1.10). Catalysed by thiazole synthase: H2LOC_013280.
Step 5: 2-[(2R,5Z)-2-Carboxy-4-methylthiazol-5(2H)-ylidene]ethyl phosphate <=> 2-(2-Carboxy-4-methylthiazol-5-yl)ethyl phosphate. Reaction R09977.
Step 6: New starting compound: Aminoimidazole ribotide <=> 4-Amino-2-methyl-5-(phosphooxymethyl)pyrimidine. Aminoimidazole ribotide + S-Adenosyl-L-methionine <=> 4-Amino-2-methyl-5-(phosphooxymethyl)pyrimidine + 5'-Deoxyadenosine + L-Methionine + Formate + CO (R03472, EC 4.1.99.17). Catalysed by phosphomethylpyrimidine synthase: thiC (H2LOC_001855).
Step 7: 4-Amino-2-methyl-5-(phosphooxymethyl)pyrimidine <=> 4-Amino-5-hydroxymethyl-2-methylpyrimidine diphosphate. ATP + 4-Amino-2-methyl-5-(phosphooxymethyl)pyrimidine <=> ADP + 4-Amino-5-hydroxymethyl-2-methylpyrimidine diphosphate (R04509, EC 2.7.4.7). Catalysed by hydroxymethylpyrimidine/phosphomethylpyrimidine kinase: thiD (H2LOC_009470).
Step 8: 4-Amino-5-hydroxymethyl-2-methylpyrimidine diphosphate + 2-(2-Carboxy-4-methylthiazol-5-yl)ethyl phosphate <=> Thiamin monophosphate. 4-Amino-5-hydroxymethyl-2-methylpyrimidine diphosphate + 2-(2-Carboxy-4-methylthiazol-5-yl)ethyl phosphate <=> Thiamin monophosphate + Diphosphate + CO2 (R10712, EC 2.5.1.3). Catalysed by thiamine-phosphate pyrophosphorylase: H2LOC_013285, H2LOC_019120.
Step 9: Thiamin monophosphate <=> Thiamin diphosphate. ATP + Thiamin monophosphate <=> ADP + Thiamin diphosphate (R00617, EC 2.7.4.16). Catalysed by thiamine-monophosphate kinase: thiL (H2LOC_006700).

Tyrosine degradation, tyrosine => homogentisate (module M00044, partly present)
Step 1: L-Tyrosine <=> 3-(4-Hydroxyphenyl)pyruvate. L-Tyrosine + 2-Oxoglutarate <=> 3-(4-Hydroxyphenyl)pyruvate + L-Glutamate (R00734, EC 2.6.1.1, 2.6.1.9). Catalysed by aspartate aminotransferase: H2LOC_006265; histidinol-phosphate aminotransferase: H2LOC_008355.
Step 2: 3-(4-Hydroxyphenyl)pyruvate <=> Homogentisate. 3-(4-Hydroxyphenyl)pyruvate + Oxygen <=> Homogentisate + CO2 (R02521, EC 1.13.11.27). Catalysed by 4-hydroxyphenylpyruvate dioxygenase: hppD (H2LOC_016925).
Step 3: Homogentisate <=> 4-Maleylacetoacetate. Homogentisate + Oxygen <=> 4-Maleylacetoacetate (R02519, EC 1.13.11.5). Catalysed by homogentisate 1,2-dioxygenase: H2LOC_016930.
Step 4: 4-Maleylacetoacetate <=> 4-Fumarylacetoacetate (R03181, EC 5.2.1.2). Catalysed by maleylacetoacetate isomerase: maiA (H2LOC_016920).
Step 5: 4-Fumarylacetoacetate <=> Acetoacetate + Fumarate. Acetoacetate + Fumarate <=> 4-Fumarylacetoacetate + H2O (R01364, EC 3.7.1.2). Catalysed by fumarylacetoacetate (FAA) hydrolase: H2LOC_016935.

Ubiquinone biosynthesis, prokaryotes, chorismate (+ polyprenyl-PP) => ubiquinol (module M00117, partly present)
Step 1: Chorismate <=> 4-Hydroxybenzoate. Reaction R01302.
Step 2: 4-Hydroxybenzoate + all-trans-Polyprenyl diphosphate <=> 4-Hydroxy-3-polyprenylbenzoate. all-trans-Polyprenyl diphosphate + 4-Hydroxybenzoate <=> 4-Hydroxy-3-polyprenylbenzoate + Diphosphate (R05000, EC 2.5.1.39). Catalysed by 4-hydroxybenzoate polyprenyltransferase: H2LOC_015715.
Step 3: 4-Hydroxy-3-polyprenylbenzoate <=> 2-Polyprenylphenol. 2-Polyprenylphenol + CO2 <=> 4-Hydroxy-3-polyprenylbenzoate (R04985, EC 4.1.1.98). Catalysed by 4-hydroxy-3-polyprenylbenzoate decarboxylase: H2LOC_014360; flavin prenyltransferase: H2LOC_014365.
Step 4: 2-Polyprenylphenol <=> 2-Polyprenyl-6-hydroxyphenol. Reaction R08768.
Step 5: 2-Polyprenyl-6-hydroxyphenol <=> 2-Polyprenyl-6-methoxyphenol. 2-Polyprenyl-6-hydroxyphenol + S-Adenosyl-L-methionine <=> 2-Polyprenyl-6-methoxyphenol + S-Adenosyl-L-homocysteine (R08769, EC 2.1.1.222). Catalysed by 2-polyprenyl-6-hydroxyphenyl methylase / 3-demethylubiquinone-9 3-methyltransferase: ubiG (H2LOC_018770).
Step 6: 2-Polyprenyl-6-methoxyphenol <=> 2-Methoxy-6-all-trans-polyprenyl-1,4-benzoquinol. Reaction R12658.
Step 7: 2-Methoxy-6-all-trans-polyprenyl-1,4-benzoquinol <=> 5-Methoxy-2-methyl-3-(all-trans-polyprenyl)benzene-1,4-diol. S-Adenosyl-L-methionine + 2-Methoxy-6-all-trans-polyprenyl-1,4-benzoquinol <=> S-Adenosyl-L-homocysteine + 5-Methoxy-2-methyl-3-(all-trans-polyprenyl)benzene-1,4-diol (R09737, EC 2.1.1.201). Catalysed by demethylmenaquinone methyltransferase / 2-methoxy-6-polyprenyl-1,4-benzoquinol methylase: ubiE (H2LOC_014735).
Step 8: 5-Methoxy-2-methyl-3-(all-trans-polyprenyl)benzene-1,4-diol <=> 3-Demethylubiquinol. Reaction R12067.
Step 9: 3-Demethylubiquinol <=> Ubiquinol. S-Adenosyl-L-methionine + 3-Demethylubiquinol <=> S-Adenosyl-L-homocysteine + Ubiquinol (R12657, EC 2.1.1.64). Catalysed by 2-polyprenyl-6-hydroxyphenyl methylase / 3-demethylubiquinone-9 3-methyltransferase: ubiG.

Pyridoxal phosphate biosynthesis, erythrose-4P => pyridoxal-P (module M00124, partly present)
Step 1: D-Erythrose 4-phosphate <=> 4-Phospho-D-erythronate. Reaction R01825.
Step 2: 4-Phospho-D-erythronate <=> 2-Oxo-3-hydroxy-4-phosphobutanoate. Reaction R04210.
Step 3: 2-Oxo-3-hydroxy-4-phosphobutanoate <=> O-Phospho-4-hydroxy-L-threonine. O-Phospho-4-hydroxy-L-threonine + 2-Oxoglutarate <=> 2-Oxo-3-hydroxy-4-phosphobutanoate + L-Glutamate (R05085, EC 2.6.1.52). Catalysed by phosphoserine aminotransferase: H2LOC_018535.
Step 4: O-Phospho-4-hydroxy-L-threonine <=> 2-Amino-3-oxo-4-phosphonooxybutyrate. O-Phospho-4-hydroxy-L-threonine + NAD+ <=> 2-Amino-3-oxo-4-phosphonooxybutyrate + NADH + H+ (R05681, EC 1.1.1.262). Catalysed by 4-hydroxythreonine-4-phosphate dehydrogenase: pdxA (H2LOC_013310).
Step 5: 2-Amino-3-oxo-4-phosphonooxybutyrate <=> 3-Amino-2-oxopropyl phosphate. 2-Amino-3-oxo-4-phosphonooxybutyrate <=> 3-Amino-2-oxopropyl phosphate + CO2 (R07406, EC 1.1.1.262). Catalysed by 4-hydroxythreonine-4-phosphate dehydrogenase: pdxA.
Step 6: 3-Amino-2-oxopropyl phosphate <=> Pyridoxine phosphate. 3-Amino-2-oxopropyl phosphate + 1-Deoxy-D-xylulose 5-phosphate <=> Pyridoxine phosphate + Orthophosphate + 2 H2O (R05838, EC 2.6.99.2). Catalysed by pyridoxine 5-phosphate synthase: H2LOC_003345.
Step 7: Pyridoxine phosphate <=> Pyridoxal phosphate. Pyridoxine phosphate + Oxygen <=> Hydrogen peroxide + Pyridoxal phosphate (R00278, EC 1.4.3.5). Catalysed by pyridoxamine 5'-phosphate oxidase: pdxH (H2LOC_003135).

Methylcitrate cycle (module M00982, partly present)
Step 1: Oxaloacetate + Propanoyl-CoA <=> 2-Methylcitrate. Reaction R00931.
Step 2: 2-Methylcitrate <=> 2-Methyl-trans-aconitate. Reaction R11263.
Step 3: 2-Methyl-trans-aconitate <=> (Z)-But-2-ene-1,2,3-tricarboxylate (R11264, EC 5.3.3.-). Catalysed by 2-methylaconitate isomerase: H2LOC_014385.
